Galactose metabolism in Exiguobacterium sibiricum (strain DSM 17290 / JCM 13490 / 255-15)
Subsystem of Path2Models BMID000000140514, a genome-scale metabolic model of Exiguobacterium sibiricum (strain DSM 17290 / JCM 13490 / 255-15). It holds 24 reactions and 14 genes.
The model assigns no subsystems; reactions are grouped by the KEGG pathway of their KEGG reaction, so a group may be only a fragment of its pathway. Arrows are two-way because the pipeline did not curate directions.

1. alpha-D-Glucose 1-phosphate 1,6-phosphomutase, EC 5.4.2.10, 5.4.2.2, 5.4.2.5, 5.4.2.6, 5.4.2.8
   alpha-D-glucose 6-phosphate(2-) ⇌ alpha-D-glucose 1-phosphate(2-)  (intracellular)
   Genes: EXIG_RS03695 [Exig_0673]
   KEGG R00959

2. UTP:alpha-D-glucose-1-phosphate uridylyltransferase, EC 2.7.7.9
   H(+) + diphosphate(3-) + UDP-D-glucose(2-) ⇌ H(+) + UTP (3-) + alpha-D-glucose 1-phosphate(2-)  (intracellular)
   Genes: galU [Exig_2588] or galU [Exig_2635]
   KEGG R00289

3. UDP-glucose:alpha-D-galactose-1-phosphate uridylyltransferase, EC 2.7.7.12
   alpha-D-galactose 1-phosphate(2-) + UDP-D-glucose(2-) ⇌ alpha-D-glucose 1-phosphate(2-) + UDP-alpha-D-galactose  (intracellular)
   Genes: EXIG_RS02125 [Exig_0379]
   KEGG R00955

4. UDP-glucose 4-epimerase, EC 5.1.3.2
   UDP-D-glucose(2-) ⇌ UDP-alpha-D-galactose  (intracellular)
   Genes: galE [Exig_0378]
   KEGG R00291

5. UTP:alpha-D-galactose-1-phosphate uridylyltransferase, EC 2.7.7.10
   H(+) + diphosphate(3-) + UDP-alpha-D-galactose ⇌ H(+) + UTP (3-) + alpha-D-galactose 1-phosphate(2-)  (intracellular)
   Genes: EXIG_RS02125 [Exig_0379]
   KEGG R00502

6. ATP:D-galactose 1-phosphotransferase, EC 2.7.1.6
   H(+) + alpha-D-galactose 1-phosphate(2-) + ADP ⇌ ATP + D-galactopyranose  (intracellular)
   Genes: EXIG_RS02115 [Exig_0377]
   KEGG R01092

7. R03634, EC 3.2.1.22
   raffinose + D-galactopyranose ⇌ stachyose + H2O  (intracellular)
   Genes: EXIG_RS02110 [Exig_0376]
   KEGG R03634, R06152

8. Stachyose fructohydrolase, EC 3.2.1.26
   stachyose + H2O ⇌ beta-D-fructofuranose + manninotriose  (intracellular)
   Genes: EXIG_RS03865 [Exig_0707]
   KEGG R03635, R06101

9. R05549, EC 3.2.1.22
   melibiose + D-galactopyranose ⇌ manninotriose + H2O  (intracellular)
   Genes: EXIG_RS02110 [Exig_0376]
   KEGG R05549, R06096

10. sucrose glucohydrolase, EC 3.2.1.10, 3.2.1.20, 3.2.1.26, 3.2.1.48
   sucrose + H2O ⇌ beta-D-fructofuranose + D-glucopyranose  (intracellular)
   Genes: EXIG_RS01560 [Exig_0265] or EXIG_RS08950 [Exig_1739] or EXIG_RS12915 [Exig_2537]
   KEGG R00801, R06087

11. Raffinose fructohydrolase, EC 3.2.1.26
   H2O + raffinose ⇌ melibiose + beta-D-fructofuranose  (intracellular)
   Genes: EXIG_RS03865 [Exig_0707]
   KEGG R02410, R06100

12. melibiose galactohydrolase, EC 3.2.1.20, 3.2.1.22
   melibiose + H2O ⇌ D-glucopyranose + D-galactopyranose  (intracellular)
   Genes: EXIG_RS02110 [Exig_0376]
   KEGG R01101, R06091

13. Raffinose galactohydrolase, EC 3.2.1.22
   H2O + raffinose ⇌ sucrose + D-galactopyranose  (intracellular)
   Genes: EXIG_RS02110 [Exig_0376]
   KEGG R01103, R06070

14. Galactosylglycerol galactohydrolase, EC 3.2.1.22
   H2O + 3-beta-D-galactosyl-sn-glycerol ⇌ alditol + D-galactopyranose  (intracellular)
   Genes: EXIG_RS02110 [Exig_0376]
   KEGG R01104

15. Epimelibiose galactohydrolase, EC 3.2.1.22
   H2O + Epimelibiose ⇌ D-mannopyranose + D-galactopyranose  (intracellular)
   Genes: EXIG_RS02110 [Exig_0376]
   KEGG R01329, R06142

16. Melibiitol galactohydrolase, EC 3.2.1.22
   H2O + 1-O-β-D-glucopyranosyl-D-mannitol ⇌ D-glucitol + D-galactopyranose  (intracellular)
   Genes: EXIG_RS02110 [Exig_0376]
   KEGG R02926

17. 3-O-alpha-D-Galactosyl-1D-myo-inositol galactohydrolase, EC 3.2.1.22
   H2O + alpha-D-galactosyl-(1->3)-1D-myo-inositol ⇌ myo-inositol + D-galactopyranose  (intracellular)
   Genes: EXIG_RS02110 [Exig_0376]
   KEGG R01194, R06093

18. Galactan galactohydrolase, EC 3.2.1.23
   H2O + galactan ⇌ galactan + D-galactopyranose  (intracellular)
   Genes: EXIG_RS02105 [Exig_0375] or EXIG_RS08515 [Exig_1655]
   KEGG R01105, R06202

19. UTP:D-Tagatose 6-phosphate 1-phosphotransferase, EC 2.7.1.11
   2 H(+) + D-tagatose 1,6-bisphosphate + UDP ⇌ UTP (3-) + D-tagatofuranose 6-phosphate(2-)  (intracellular)
   Genes: pfkA [Exig_2212]
   KEGG R03238

20. ATP:D-tagatose-6-phosphate 1-phosphotransferase, EC 2.7.1.11, 2.7.1.144, 2.7.1.145, 2.7.1.56
   H(+) + D-tagatose 1,6-bisphosphate + ADP ⇌ ATP + D-tagatofuranose 6-phosphate(2-)  (intracellular)
   Genes: pfkA [Exig_2212]
   KEGG R03236

21. CTP:D-Tagatose 6-phosphate 1-phosphotransferase, EC 2.7.1.11
   2 H(+) + D-tagatose 1,6-bisphosphate + CDP ⇌ CTP(3-) + D-tagatofuranose 6-phosphate(2-)  (intracellular)
   Genes: pfkA [Exig_2212]
   KEGG R03237

22. ITP:D-Tagatose 6-phosphate 1-phosphotransferase, EC 2.7.1.11
   2 H(+) + D-tagatose 1,6-bisphosphate + IDP ⇌ ITP(3-) + D-tagatofuranose 6-phosphate(2-)  (intracellular)
   Genes: pfkA [Exig_2212]
   KEGG R03239

23. ATP:alpha-D-glucose 6-phosphotransferase, EC 2.7.1.1, 2.7.1.2
   H(+) + alpha-D-glucose 6-phosphate(2-) + ADP ⇌ ATP + alpha-D-glucose  (intracellular)
   Genes: EXIG_RS04705 [Exig_0874]
   KEGG R01786

24. alpha-D-Glucose 6-phosphate phosphohydrolase, EC 3.1.3.9
   H2O + alpha-D-glucose 6-phosphate(2-) ⇌ phosphate + alpha-D-glucose  (intracellular)
   Genes: EXIG_RS04705 [Exig_0874]
   KEGG R01788